Galactose metabolism in Clostridiales genomosp. BVAB3 (strain UPII9-5)
Subsystem of Path2Models BMID000000141527, a genome-scale metabolic model of Clostridiales genomosp. BVAB3 (strain UPII9-5). It holds 7 reactions and 4 genes.
The model assigns no subsystems; reactions are grouped by the KEGG pathway of their KEGG reaction, so a group may be only a fragment of its pathway. Arrows are two-way because the pipeline did not curate directions.

1. ATP:alpha-D-glucose 6-phosphotransferase (MNXR14890_i), EC 2.7.1.1, 2.7.1.2
   H(+) + alpha-D-glucose 6-phosphate(2-) + ADP <=> ATP + alpha-D-glucose  (intracellular)
   Genes: HMPREF0868_1026

2. alpha-D-Glucose 6-phosphate phosphohydrolase (MNXR14892_i), EC 3.1.3.9
   H2O + alpha-D-glucose 6-phosphate(2-) <=> phosphate + alpha-D-glucose  (intracellular)
   Genes: HMPREF0868_1026

3. ATP:D-tagatose-6-phosphate 1-phosphotransferase (MNXR4173_i), EC 2.7.1.11, 2.7.1.144, 2.7.1.145, 2.7.1.56
   H(+) + D-tagatose 1,6-bisphosphate + ADP <=> ATP + D-tagatofuranose 6-phosphate(2-)  (intracellular)
   Genes: HMPREF0868_0847 or HMPREF0868_1133

4. CTP:D-Tagatose 6-phosphate 1-phosphotransferase (MNXR59463_i), EC 2.7.1.11
   2 H(+) + D-tagatose 1,6-bisphosphate + CDP <=> CTP(3-) + D-tagatofuranose 6-phosphate(2-)  (intracellular)
   Genes: HMPREF0868_0847 or HMPREF0868_1133

5. UTP:D-Tagatose 6-phosphate 1-phosphotransferase (MNXR59464_i), EC 2.7.1.11
   2 H(+) + D-tagatose 1,6-bisphosphate + UDP <=> UTP (3-) + D-tagatofuranose 6-phosphate(2-)  (intracellular)
   Genes: HMPREF0868_0847 or HMPREF0868_1133

6. ITP:D-Tagatose 6-phosphate 1-phosphotransferase (MNXR59465_i), EC 2.7.1.11
   2 H(+) + D-tagatose 1,6-bisphosphate + IDP <=> ITP(3-) + D-tagatofuranose 6-phosphate(2-)  (intracellular)
   Genes: HMPREF0868_0847 or HMPREF0868_1133

7. UDP-glucose 4-epimerase (MNXR55998_i), EC 5.1.3.2
   UDP-D-glucose(2-) <=> UDP-alpha-D-galactose  (intracellular)
   Genes: HMPREF0868_1503

Genes: HMPREF0868_1026, HMPREF0868_0847, HMPREF0868_1133, HMPREF0868_1503